sporopollenin precursors biosynthesis in Pseudomonas putida KT2440
Subsystem of Generated from BioCyc Pathway/Genome Database (SystemsBioinformatics/pub-data), a genome-scale metabolic model of Pseudomonas putida KT2440. It holds 4 reactions and 17 genes.
The model file names no subsystems; reactions are grouped by the subsystem or pathway that their identifiers have in BiGG, VMH, KEGG or MetaCyc, so a group may be only a fragment of its pathway.

- lauroyl-CoA + H2O -> laurate + CoA + H+ in the CCO-CYTOSOL. fatty-acid-CoA thioesterase (dodecanoate) (EC 3.1.2.2), encoded by (PP_2318) or (PP_0418) or (PP_5356) or (PP_5331) or (PP_4975) or (PP_4762) or (PP_2308) or (PP_1466) or (PP_1218). BIOCYC: RXN-9627
- 7-hydroxylaurate + ATP + CoA -> 7-hydroxylauroyl-CoA + AMP + diphosphate in the CCO-CYTOSOL. butanoate:CoA ligase (AMP-forming) (EC 6.2.1.3), encoded by (PP_4550) or (PP_4549) or (PP_2038) or (PP_4063) or (PP_3724) or (PP_3458) or (PP_2709) or (PP_2213). BIOCYC: RXN-12184
- 18-hydroxyoleate + ATP + CoA <-> 18-hydroxyoleoyl-CoA + AMP + diphosphate in the CCO-CYTOSOL. RXN-16402 (EC 6.2.1.3), encoded by (PP_4550) or (PP_4549) or (PP_2038) or (PP_4063) or (PP_3724) or (PP_2709) or (PP_2213) or (PP_3458). BIOCYC: RXN-16402
- 18-hydroxystearate + ATP + CoA <-> 18-hydroxystearoyl-CoA + AMP + diphosphate in the CCO-CYTOSOL. RXN-16401 (EC 6.2.1.3), encoded by (PP_4550) or (PP_4549) or (PP_2038) or (PP_4063) or (PP_3724) or (PP_2709) or (PP_2213) or (PP_3458). BIOCYC: RXN-16401

Genes: PP_2318, PP_0418, PP_5356, PP_5331, PP_4975, PP_4762, PP_2308, PP_1466, PP_1218, PP_4550, PP_4549, PP_2038, PP_4063, PP_3724, PP_3458, PP_2709, PP_2213